Thiamine metabolism in Clostridiales bacterium CIM:MAG 701 (metagenomic species pangenome msp_0461)
Subsystem of Gut microbiome atlas model msp_0461, a genome-scale metabolic model of Clostridiales bacterium CIM:MAG 701 (metagenomic species pangenome msp_0461). It holds 11 reactions.
The model file names no subsystems; reactions are grouped by the subsystem or pathway that their identifiers have in BiGG, VMH, KEGG or MetaCyc, so a group may be only a fragment of its pathway.

reaction | equation | compartment | EC | gene rule | PMID
ATP:4-amino-5-hydroxymethyl-2-methylpyrimidine 5-phosphotransferase | ATP + Toxopyrimidine -> ADP + 4-Amino-5-phosphomethyl-2-methylpyrimidine | cytosol | 2.7.1.49 | - | -
ATP:4-amino-2-methyl-5-phosphomethylpyrimidine phosphotransferase | ATP + 4-Amino-5-phosphomethyl-2-methylpyrimidine <-> ADP + 4-Amino-2-methyl-5-diphosphomethylpyrimidine | cytosol | 2.7.4.7 | - | -
2-Methyl-4-amino-5-hydroxymethylpyrimidine-diphosphate:4-methyl-5- | H+ + 4-Methyl-5--2-phosphoethyl-thiazole + 4-Amino-2-methyl-5-diphosphomethylpyrimidine <-> PPi + Thiamine phosphate | cytosol | 2.5.1.3 | - | -
thiamin phosphatase, extracellular | H2O + Thiamine phosphate -> Phosphate + H+ + Thiamin | cytosol | 3.1.3.-, 3.1.3.2 | - | -
ATP:thiamin pyrophosphotransferase | ATP + Thiamin -> AMP + TPP | cytosol | 2.7.6.2 | - | -
Thiamin diphosphate phosphohydrolase | H2O + TPP -> Phosphate + H+ + Thiamine phosphate | cytosol | 3.6.1.15 | - | -
ATP:thiamin pyrophosphotransferase | ATP + TPP <-> ADP + Thiamin triphosphate | cytosol | 2.7.4.15, 2.7.6.2 | - | -
ATP:thiamine phosphotransferase | ATP + Thiamin -> ADP + Thiamine phosphate | cytosol | 2.7.1.89 | - | -
ATP:4-methyl-5-(2-hydroxyethyl)-thiazole 2-phosphotransferase | ATP + 4-Methyl-5--2-hydroxyethyl-thiazole -> ADP + 4-Methyl-5--2-phosphoethyl-thiazole | cytosol | 2.7.1.50 | - | -
1-Deoxy-D-xylulose-5-phosphate pyruvate-lyase (carboxylating) | Pyruvate + H+ + Glyceraldehyde3-phosphate -> CO2 + 1-deoxy-D-xylulose5-phosphate | cytosol | 2.2.1.7 | - | -
L-cysteine:[ThiI] sulfurtransferase | L-Cysteine + C15811 <-> L-Alanine + C15812 | cytosol | 2.8.1.7 | - | -